AGORA2 Acinetobacter baumannii AB900: Benzoate degradation
Organism: Acinetobacter baumannii AB900
11 reactions and 17 genes.

1. 2-Oxo-2,5-dihydrofuran-5-acetate delta3-delat2-isomerase, EC 5.3.3.4
   Muconolactone ⇌ 5-Oxo-4,5-dihydrofuran-2-acetate  (cytosol)
   Genes: ABBFB_RS18245
   MetaNetX MNXR3657

2. 3-oxoadipate enol-lactone hydrolase, EC 3.1.1.24
   5-Oxo-4,5-dihydrofuran-2-acetate + H2O → 3-Oxoadipate + H+  (cytosol)
   Genes: ABBFB_RS16605 or ABBFB_RS18330
   MetaNetX MNXR4008

3. protocatechuate 3,4-dioxygenase, EC 1.13.11.3
   Protocatechuate + O2 → 3-Carboxy-cis,cis-muconate + 2 H+  (cytosol)
   Genes: ABBFB_RS16625 or ABBFB_RS16620
   MetaNetX MNXR4119

4. 2-Carboxy-2,5-dihydro-5-oxofuran-2-acetate lyase (decyclizing), EC 5.5.1.2
   2-Carboxy-2,5-dihydro-5-oxofuran-2-acetate ⇌ 3-Carboxy-cis,cis-muconate + H+  (cytosol)
   Genes: ABBFB_RS16600
   MetaNetX MNXR3655

5. 3-oxoadipyl-CoA thiolase, EC 2.3.1.174
   CoA + 3-Oxoadipyl-CoA → Acetyl-CoA + Succinyl-CoA  (cytosol)

6. benzoate 1,2-dioxygenase, EC 1.14.12.10
   benzoate + H+ + NADH + O2 → cis-1,2-dihydroxycyclohexa-3,5-diene-1-carboxylate + NAD+  (cytosol)
   Genes: (ABBFB_RS15040 or ABBFB_RS09720) or (ABBFB_RS16735 or ABBFB_RS09715 or ABBFB_RS15045)
   MetaNetX MNXR986

7. 1,2-dihydrodihydroxybenzoate dehydrogenase, EC 1.3.1.25
   cis-1,2-dihydroxycyclohexa-3,5-diene-1-carboxylate + NAD+ → Catechol + CO2 + H+ + NADH  (cytosol)
   Genes: ABBFB_RS15030
   MetaNetX MNXR989

8. catechol 1,2-dioxygenase, EC 1.13.11.1
   Catechol + O2 → cis,cis-Muconate + H+  (cytosol)
   Genes: ABBFB_RS18250
   MetaNetX MNXR1048

9. muconate cycloisomerase, EC 5.5.1.1
   cis,cis-Muconate + H+ ⇌ mucolactone  (cytosol)
   Genes: ABBFB_RS18240
   MetaNetX MNXR3656

10. Benzoate 1,2-dioxygenase, NADP, EC 1.14.12.10
   benzoate + H+ + NADPH + O2 → cis-1,2-dihydroxycyclohexa-3,5-diene-1-carboxylate + NADP+  (cytosol)
   Genes: (ABBFB_RS15040 or ABBFB_RS09720) or (ABBFB_RS15045 or ABBFB_RS09715 or ABBFB_RS16735)
   MetaNetX MNXR16233

11. 4-carboxymuconolactone decarboxylase, EC 4.1.1.44
   2-Carboxy-2,5-dihydro-5-oxofuran-2-acetate + H+ → 5-Oxo-4,5-dihydrofuran-2-acetate + CO2  (cytosol)
   Genes: ABBFB_RS16615 or ABBFB_RS14715 or ABBFB_RS09010
   MetaNetX MNXR228